AGORA2 Clostridium clostridioforme 90A3: Glycine, serine, alanine, and threonine metabolism
Organism: Clostridium clostridioforme 90A3
19 reactions and 52 genes.

1. O3-Acetyl-L-serine acetate-lyase (adding 3,4-dihydroxypyridin-1-yl)
   3,4-Dihydroxypyridine + O-Acetyl-L-serine <-> 3-(3,4-Dihydroxypyridin-1-yl)-L-alanine + Acetate + 2 H+  (cytosol)
   Genes: WP_002584024.1 or HMPREF1088_RS09590

2. aspartate kinase, irreversible
   L-aspartate + ATP -> 4-Phospho-L-aspartate + ADP  (cytosol)
   Genes: 999404.4.2396.peg or 999404.4.709.peg

3. aspartate-semialdehyde dehydrogenase, EC 1.2.1.11
   L-Aspartate 4-semialdehyde + NADP+ + phosphate <-> 4-Phospho-L-aspartate + H+ + NADPH  (cytosol)
   Genes: 999404.4.2941_2.peg

4. Choline sulfate sulfohydrolase, EC 3.1.6.6
   Choline sulfate + H2O -> Choline + H+ + sulfate  (cytosol)
   Genes: HMPREF1088_RS18615

5. choline dehydrogenase, EC 1.1.1.-, 1.1.1.1
   Choline + NAD+ -> betaine aldehyde + H+ + NADH  (cytosol)
   Genes: HMPREF1088_RS13885 or HMPREF1088_RS06780 or HMPREF1088_RS04290 or WP_002583250.1 or WP_002585977.1 or HMPREF1088_RS22575 or HMPREF1088_RS22570

6. Creatine amidinohydrolase
   creatine + H2O <-> Sarcosine + Urea  (cytosol)
   Genes: HMPREF1088_RS01905

7. Glycine Hydroxymethyltransferase, Reversible, EC 2.1.2.1
   L-serine + 5,6,7,8-Tetrahydrofolate <-> Glycine + H2O + 5,10-Methylenetetrahydrofolate  (cytosol)
   Genes: 999404.4.4845.peg or 999404.4.4964.peg or 999404.4.511.peg

8. glycine-cleavage complex, EC 1.4.4.2
   Glycine + H+ + Lipoylprotein -> S-Aminomethyldihydrolipoylprotein + CO2  (cytosol)
   Genes: (HMPREF1088_RS22455 or HMPREF1088_RS23125) or (HMPREF1088_RS23120 or HMPREF1088_RS22460)

9. glycine cleavage complex, EC 2.1.2.10
   S-Aminomethyldihydrolipoylprotein + 5,6,7,8-Tetrahydrofolate -> Dihydrolipolprotein + 5,10-Methylenetetrahydrofolate + Ammonium  (cytosol)
   Genes: ((HMPREF1088_RS23110 or HMPREF1088_RS22470) and (HMPREF1088_RS22465 or HMPREF1088_RS23115)) or (HMPREF1088_RS08780 or WP_002584179.1)

10. glycine-cleavage complex, EC 1.8.1.4
   Dihydrolipolprotein + NAD+ -> H+ + Lipoylprotein + NADH  (cytosol)
   Genes: (HMPREF1088_RS23130 or HMPREF1088_RS22445 or HMPREF1088_RS18780) or (unknown gene and (HMPREF1088_RS23115 or HMPREF1088_RS22465)) or ((HMPREF1088_RS23120 or HMPREF1088_RS22460) and (HMPREF1088_RS23115 or HMPREF1088_RS22465) and (HMPREF1088_RS23125 or HMPREF1088_RS22455))

11. Threonine Aldolase, EC 4.1.2.5
   L-threonine <-> Acetaldehyde + Glycine  (cytosol)
   Genes: 999404.4.3861.peg or 999404.4.5380.peg or 999404.4.992.peg

12. glycerate dehydrogenase, EC 1.1.1.29
   H+ + 3-hydroxypyruvate + NADH <-> D-glycerate + NAD+  (cytosol)
   Genes: HMPREF1088_RS01475 or HMPREF1088_RS01475 or (WP_002588547.1 or WP_002586104.1 or WP_002584597.1 or WP_002583900.1) or HMPREF1088_RS01475

13. Glycerate dehydrogenase (NADP), EC 1.1.1.79, 1.1.1.81
   H+ + 3-hydroxypyruvate + NADPH <-> D-glycerate + NADP+  (cytosol)
   Genes: HMPREF1088_RS01475 or HMPREF1088_RS01475

14. homoserine dehydrogenase (NADH), EC 1.1.1.3
   L-homoserine + NAD+ <-> L-Aspartate 4-semialdehyde + H+ + NADH  (cytosol)
   Genes: 999404.4.4001.peg or 999404.4.4148.peg

15. homoserine dehydrogenase (NADPH), EC 1.1.1.3
   L-homoserine + NADP+ <-> L-Aspartate 4-semialdehyde + H+ + NADPH  (cytosol)
   Genes: 999404.4.4001.peg or 999404.4.4148.peg

16. 3-Phospho-D-glycerateNAD+ 2-oxidoreductase, EC 1.1.1.95
   3-Phospho-D-glycerate + NAD+ <-> 3-phosphonatooxypyruvate(3-) + H+ + NADH  (cytosol)
   Genes: 999404.4.1414.peg or 999404.4.2172.peg or 999404.4.2218.peg or 999404.4.469.peg or 999404.4.5081.peg or 999404.4.614.peg

17. Phosphoserine Transaminase, EC 2.6.1.52
   3-phosphonatooxypyruvate(3-) + L-glutamate -> 2-Oxoglutarate + O-Phospho-L-serine  (cytosol)
   Genes: 999404.4.5230_2.peg or 999404.4.615_2.peg

18. Threonine Synthase, EC 4.2.3.1
   H2O + O-phosphonato-L-homoserine(2-) -> phosphate + L-threonine  (cytosol)
   Genes: 999404.4.4389.peg

19. L-Threonine Deaminase, EC 4.3.1.19
   L-threonine -> 2-Oxobutanoate + Ammonium  (cytosol)
   Genes: 999404.4.1712_1.peg or 999404.4.1871_1.peg or 999404.4.3031_1.peg